One subsystem of Path2Models BMID000000141469, a genome-scale metabolic model of Streptococcus mutans serotype c (strain ATCC 700610 / UA159): 20 reactions and 23 genes.
The model assigns no subsystems; reactions are grouped by the KEGG pathway of their KEGG reaction, so a group may be only a fragment of its pathway. Arrows are two-way because the pipeline did not curate directions.

1. D-fructose-1,6-bisphosphate D-glyceraldehyde-3-phosphate-lyase (glycerone-phosphate-forming), EC 4.1.2.13
   D-fructofuranose 1,6-bisphosphate(4-) ⇌ D-glyceraldehyde 3-phosphate + glycerone phosphate  (intracellular)
   Genes: SMU_99 or MetaCyc_GC7Z_110_MONOMER

2. D-glyceraldehyde-3-phosphate:NAD+ oxidoreductase (phosphorylating), EC 1.2.1.12, 1.2.1.13, 1.2.1.59
   H(+) + NADH(2-) + 3-phosphonato-D-glyceroyl phosphate(4-) ⇌ D-glyceraldehyde 3-phosphate + NAD(+) + phosphate  (intracellular)
   Genes: SMU_360 or MetaCyc_GC7Z_366_MONOMER

3. D-glyceraldehyde-3-phosphate aldose-ketose-isomerase, EC 5.3.1.1
   glycerone phosphate ⇌ D-glyceraldehyde 3-phosphate  (intracellular)
   Genes: SMU_715 or MetaCyc_GC7Z_694_MONOMER

4. Sedoheptulose-7-phosphate:D-glyceraldehyde-3-phosphate glycolaldehyde transferase, EC 2.2.1.1
   sedoheptulose 7-phosphate(2-) + D-glyceraldehyde 3-phosphate ⇌ D-xylulose 5-phosphate(2-) + D-ribose 5-phosphate  (intracellular)
   Genes: SMU_291 or MetaCyc_GC7Z_301_MONOMER

5. D-ribose-5-phosphate aldose-ketose-isomerase, EC 5.3.1.20, 5.3.1.6
   D-ribulose 5-phosphate(2-) ⇌ D-ribose 5-phosphate  (intracellular)
   Genes: SMU_1234 or MetaCyc_GC7Z_1172_MONOMER

6. D-Ribulose-5-phosphate 3-epimerase, EC 5.1.3.1
   D-xylulose 5-phosphate(2-) ⇌ D-ribulose 5-phosphate(2-)  (intracellular)
   Genes: SMU_352 or MetaCyc_GC7Z_358_MONOMER

7. D-Fructose 6-phosphate:D-glyceraldehyde-3-phosphate glycolaldehyde transferase, EC 2.2.1.1
   D-xylulose 5-phosphate(2-) + D-erythrose 4-phosphate(2-) ⇌ D-glyceraldehyde 3-phosphate + beta-D-fructofuranose 6-phosphate(2-)  (intracellular)
   Genes: SMU_291 or MetaCyc_GC7Z_301_MONOMER

8. D-glyceraldehyde-3-phosphate:NADP+ oxidoreductase (phosphorylating), EC 1.2.1.13, 1.2.1.59
   H(+) + 3-phosphonato-D-glyceroyl phosphate(4-) + NADPH ⇌ NADP(+) + D-glyceraldehyde 3-phosphate + phosphate  (intracellular)
   Genes: SMU_360

9. D-Xylulose 5-phosphate D-glyceraldehyde-3-phosphate-lyase (adding phosphate; acetyl-phosphate-forming), EC 4.1.2.22, 4.1.2.9
   H2O + acetyl phosphate(2-) + D-glyceraldehyde 3-phosphate ⇌ D-xylulose 5-phosphate(2-) + phosphate  (intracellular)

10. (S)-Malate:NADP+ oxidoreductase(oxaloacetate-decarboxylating), EC 1.1.1.38, 1.1.1.39, 1.1.1.40, 4.1.1.3
   CO(2) + pyruvate + NADPH ⇌ NADP(+) + (S)-malate  (intracellular)
   Genes: MetaCyc_GC7Z_146_MONOMER

11. (S)-malate:NAD+ oxidoreductase (decarboxylating), EC 1.1.1.38, 1.1.1.39, 1.1.1.40, 4.1.1.3
   NAD(+) + (S)-malate ⇌ NADH(2-) + CO(2) + pyruvate  (intracellular)
   Genes: SMU_137 or MetaCyc_GC7Z_146_MONOMER

12. ATP:oxaloacetate carboxy-lyase (transphosphorylating;phosphoenolpyruvate-forming), EC 4.1.1.49
   CO(2) + ADP + phosphoenolpyruvate ⇌ ATP + oxaloacetate  (intracellular)
   Genes: SMU_1389 or SMU_712

13. phosphate:oxaloacetate carboxy-lyase (adding phosphate;phosphoenolpyruvate-forming), EC 4.1.1.31
   H(+) + oxaloacetate + phosphate ⇌ CO(2) + H2O + phosphoenolpyruvate  (intracellular)
   Genes: SMU_712 or SMU_1389

14. L-Aspartate:2-oxoglutarate aminotransferase, EC 2.6.1.1
   oxaloacetate + L-glutamate ⇌ 2-oxoglutarate + L-aspartate(1-)  (intracellular)
   Genes: SMU_1826 or MetaCyc_GC7Z_1243_MONOMER

15. L-Alanine:2-oxoglutarate aminotransferase, EC 2.6.1.2
   pyruvate + L-glutamate ⇌ 2-oxoglutarate + L-alanine zwitterion  (intracellular)
   Genes: SMU_1826

16. (S)-malate:NADP+ oxidoreductase, EC 1.1.1.299, 1.1.1.82
   H(+) + oxaloacetate + NADPH ⇌ NADP(+) + (S)-malate  (intracellular)
   Genes: MetaCyc_GC7Z_146_MONOMER

17. (S)-malate:NAD+ oxidoreductase, EC 1.1.1.299, 1.1.1.37, 1.1.1.38
   H(+) + NADH(2-) + oxaloacetate ⇌ NAD(+) + (S)-malate  (intracellular)
   Genes: MetaCyc_GC7Z_1058_MONOMER

18. D-Fructose-1,6-bisphosphate 1-phosphohydrolase, EC 3.1.3.11
   H2O + D-fructofuranose 1,6-bisphosphate(4-) ⇌ beta-D-fructofuranose 6-phosphate(2-) + phosphate  (intracellular)
   Genes: SMU_1191 or MetaCyc_GC7Z_430_MONOMER

19. Sedoheptulose 1,7-bisphosphate D-glyceraldehyde-3-phosphate-lyase, EC 4.1.2.-, 4.1.2.13
   D-erythrose 4-phosphate(2-) + glycerone phosphate ⇌ sedoheptulose 1,7-bisphosphate(4-)  (intracellular)
   Genes: SMU_99

20. ATP:3-phospho-D-glycerate 1-phosphotransferase, EC 2.7.2.3
   3-phosphonato-D-glyceroyl phosphate(4-) + ADP ⇌ 3-phospho-D-glycerate + ATP  (intracellular)
   Genes: SMU_361 or MetaCyc_GC7Z_367_MONOMER

Subsystem: Carbon fixation in photosynthetic organisms